AGORA2 Campylobacter jejuni subsp doylei 269 97: Purine synthesis
Organism: Campylobacter jejuni subsp doylei 269 97
11 reactions and 15 genes.

1. adenylsuccinate lyase, EC 4.3.2.2
   N6-(1,2-Dicarboxyethyl)-AMP <=> AMP + Fumarate  (cytosol)
   Genes: (JJD26997_RS00120 or WP_002861764.1 or JJD26997_RS09805 or WP_011989439.1) or (JJD26997_RS00120 or WP_011989439.1 or WP_002861764.1 or JJD26997_RS09805)
   Rhea 16856; KEGG R01083; MetaNetX MNXR95493

2. adenylosuccinate lyase, EC 4.3.2.2
   (S)-2-[5-Amino-1-(5-phospho-D-ribosyl)imidazole-4-carboxamido]succinate <=> 5-Amino-1-(5-Phospho-D-ribosyl)imidazole-4-carboxamide + Fumarate  (cytosol)
   Genes: (JJD26997_RS00120 or WP_011989439.1 or WP_002861764.1 or JJD26997_RS09805) or (WP_011989439.1 or JJD26997_RS09805 or WP_002861764.1 or JJD26997_RS00120)
   MetaNetX MNXR95494

3. Phosphoribosylaminoimidazolecarboxamide Formyltransferase, EC 2.1.2.3
   10-Formyltetrahydrofolate + 5-Amino-1-(5-Phospho-D-ribosyl)imidazole-4-carboxamide <=> 5-Formamido-1-(5-phospho-D-ribosyl)imidazole-4-carboxamide + 5,6,7,8-Tetrahydrofolate  (cytosol)
   Genes: 360109.1.831_12.peg
   Rhea 22195; KEGG R04560; MetaNetX MNXR95639

4. IMP Cyclohydrolase, EC 2.1.2.3, 3.5.4.10
   H2O + IMP <=> 5-Formamido-1-(5-phospho-D-ribosyl)imidazole-4-carboxamide  (cytosol)
   Genes: 360109.1.831_12.peg
   Rhea 18448; KEGG R01127; MetaNetX MNXR100783

5. Glutamine Phosphoribosyldiphosphate Amidotransferase, EC 2.4.2.14
   L-glutamine + H2O + 5-Phospho-alpha-D-ribose 1-diphosphate => L-glutamate + Diphosphate + 5-Phospho-beta-D-ribosylamine  (cytosol)
   Genes: 360109.1.202.peg or 360109.1.724.peg
   Rhea 14908; KEGG R01072; MetaNetX MNXR100287

6. phosphoribosylglycinamide synthetase, EC 6.3.4.13
   ATP + Glycine + 5-Phospho-beta-D-ribosylamine => ADP + N1-(5-Phospho-D-ribosyl)glycinamide + H+ + phosphate  (cytosol)
   Genes: 360109.1.467.peg
   MetaNetX MNXR69784

7. phosphoribosylglycinamide formyltransferase, irreversible, EC 2.1.2.2
   10-Formyltetrahydrofolate + N1-(5-Phospho-D-ribosyl)glycinamide => N2-Formyl-N1-(5-phospho-D-ribosyl)glycinamide + H+ + 5,6,7,8-Tetrahydrofolate  (cytosol)
   Genes: 360109.1.193_3.peg
   MetaNetX MNXR2551

8. Phosphoribosylformylglycinamidine Synthase, EC 6.3.5.3
   ATP + N2-Formyl-N1-(5-phospho-D-ribosyl)glycinamide + L-glutamine + H2O => ADP + 2-(Formamido)-N1-(5-phospho-D-ribosyl)acetamidine + L-glutamate + H+ + phosphate  (cytosol)
   Genes: 360109.1.1409_6.peg or 360109.1.1410_7.peg or 360109.1.829_5.peg
   MetaNetX MNXR103165

9. phosphoribosylaminoimidazole synthase, EC 6.3.3.1
   ATP + 2-(Formamido)-N1-(5-phospho-D-ribosyl)acetamidine => ADP + 5-amino-1-(5-phospho-D-ribosyl)imidazole + 2 H+ + phosphate  (cytosol)
   Genes: 360109.1.1863_8.peg
   MetaNetX MNXR103157

10. Phosphoribosylaminoimidazole carboxylase, EC 4.1.1.21
   5-amino-1-(5-phospho-D-ribosyl)imidazole + ATP + Bicarbonate => 5-amino-1-(5-phospho-D-ribosyl)imidazole-4-carboxylate + ADP + H+ + phosphate  (cytosol)
   Genes: 360109.1.1294_22.peg
   MetaNetX MNXR79878

11. phosphoribosylaminoimidazolesuccinocarboxamide synthase, EC 6.3.2.6
   5-amino-1-(5-phospho-D-ribosyl)imidazole-4-carboxylate + L-aspartate + ATP => (S)-2-[5-Amino-1-(5-phospho-D-ribosyl)imidazole-4-carboxamido]succinate + ADP + H+ + phosphate  (cytosol)
   Genes: 360109.1.1411_10.peg
   MetaNetX MNXR103158